L-methionine biosynthesis I in Linum usitatissimum
Subsystem of Linum_usitatissimum_SEED_model (dengxiao01/model_contorl), a genome-scale metabolic model of Linum usitatissimum. It holds 3 reactions and 4 genes.
The model file names no subsystems; reactions are grouped by the subsystem or pathway that their identifiers have in BiGG, VMH, KEGG or MetaCyc, so a group may be only a fragment of its pathway.

reaction | equation | compartment | EC | gene rule | PMID
tetrahydropteroyltriglutamate methyltransferase | Homocysteine + 5-Methyltetrahydropteroyltri-L-glutamate <-> L-Methionine + H4PteGlu3 | cytosol_0 | 2.1.1.14 | Lus10020273 or Lus10003363 or Lus10002620 or Lus10008422 | -
tetrahydropteroyltriglutamate methyltransferase d0 | Homocysteine + 5-Methyltetrahydropteroyltri-L-glutamate <-> L-Methionine + H4PteGlu3 | stroma_0 | 2.1.1.14 | Lus10020273 or Lus10003363 or Lus10002620 or Lus10008422 | -
tetrahydropteroyltriglutamate methyltransferase x0 | Homocysteine + 5-Methyltetrahydropteroyltri-L-glutamate <-> L-Methionine + H4PteGlu3 | peroxisome_0 | 2.1.1.14 | Lus10020273 or Lus10003363 or Lus10002620 or Lus10008422 | -